Chlorocyclohexane and chlorobenzene degradation in Corynebacterium durum F0235
Subsystem of 1035195.3 (emmamglass/ProbioticsAndWomensHealth), a genome-scale metabolic model of Corynebacterium durum F0235. It holds 5 reactions and 2 genes.
The model file names no subsystems; reactions are grouped by the subsystem or pathway that their identifiers have in BiGG, VMH, KEGG or MetaCyc, so a group may be only a fragment of its pathway.
The model names genes by KEGG entries, such as dpg:DESPIGER_0862. These are probably homologs, not this organism's own genes.

1. 4-carboxymethylenebut-2-en-4-olide lactonohydrolase, EC 3.1.1.45
   trans-4-Carboxymethylenebut-2-en-4-olide + H2O <-> Maleylacetate + H+  (cytosol)
   Genes: dpg:DESPIGER_0862 or llu:AKJ09_01258

2. 4-Carboxymethylenebut-2-en-4-olide lactonohydrolase, EC 3.1.1.45
   4-Carboxymethylenebut-2-en-4-olide + H2O <-> H+ + Maleylacetate  (cytosol)
   Genes: dpg:DESPIGER_0862 or llu:AKJ09_01258

3. 4-carboxymethylenebut-2-en-4-olide lactonohydrolase, EC 3.1.1.45
   2,5-Dichloro-carboxymethylenebut-2-en-4-olide + H2O -> 2,5-Dichloro-4-oxohex-2-enedioate + H+  (cytosol)
   Genes: dpg:DESPIGER_0862 or llu:AKJ09_01258

4. 2,3,5-trichlorodienelactone lactonohydrolase, EC 3.1.1.45
   2,3,5-Trichlorodienelactone + H2O -> 2,3,5-Trichloromaleylacetate + H+  (cytosol)
   Genes: dpg:DESPIGER_0862 or llu:AKJ09_01258

5. Protoanemonin lactonohydrolase, EC 3.1.1.45
   Protoanemonin + H2O <-> cis-Acetylacrylate + H+  (cytosol)
   Genes: dpg:DESPIGER_0862 or llu:AKJ09_01258